# Streptomycin biosynthesis - Oceanimonas sp. AH20CE76
KEGG pathway ocj00521
Organism: Oceanimonas sp. AH20CE76 (Prokaryotes > Bacteria > other Gammaproteobacteria > Oceanimonas)
Derived from the reference map by orthology, which does not show that the pathway is active here.
Only part of this genome's gene assignments is listed here.
Class: Metabolism > Biosynthesis of other secondary metabolites

[Reactions]
  dTDP-glucose => dTDP-4-oxo-6-deoxy-D-glucose. dTDP-glucose <=> dTDP-4-oxo-6-deoxy-D-glucose + H2O (R06513, EC 4.2.1.46). Catalysed by dTDP-glucose 4,6-dehydratase: rfbB (N2M06_03780).
  dTDP-4-dehydro-beta-L-rhamnose => dTDP-L-rhamnose. dTDP-L-rhamnose + NADP+ <=> dTDP-4-dehydro-beta-L-rhamnose + NADPH + H+ (R02777, EC 1.1.1.133). Catalysed by dTDP-4-dehydrorhamnose reductase: rfbD (N2M06_03795).
  D-Glucose 1-phosphate <=> D-Glucose 6-phosphate (R08639, EC 5.4.2.2). Catalysed by phosphoglucomutase: pgm (N2M06_06795).
  1D-myo-Inositol 3-phosphate => myo-Inositol. 1D-myo-Inositol 3-phosphate + H2O <=> myo-Inositol + Orthophosphate (R01187, EC 3.1.3.25). Catalysed by myo-inositol-1(or 4)-monophosphatase: suhB (N2M06_11070).
